One subsystem of 138677.3 (emmamglass/PATHGENN), a genome-scale metabolic model of Chlamydia pneumoniae J138: 10 reactions and 11 genes.
The model file names no subsystems; reactions are grouped by the subsystem or pathway that their identifiers have in BiGG, VMH, KEGG or MetaCyc, so a group may be only a fragment of its pathway.
Identifiers like salx:SALLE_v1c03860 are KEGG genes, often of other species, which seem to stand in for this genome's matching genes.

reaction | equation | compartment | EC | gene rule | PMID
Phosphoglucomutase | Ribose 1-phosphate <=> alpha-D-Ribose 5-phosphate | cytosol | 5.4.2.2, 5.4.2.7 | salx:SALLE_v1c03860 | -
Transketolase | D-Xylulose5-phosphate + alpha-D-Ribose 5-phosphate <=> Glyceraldehyde3-phosphate + Sedoheptulose7-phosphate | cytosol | 2.2.1.1 | cpj:tktB_1 | -
D-Fructose 6-phosphate:D-glyceraldehyde-3-phosphate glycolaldehyde transferase | D-Xylulose5-phosphate + D-Erythrose4-phosphate <=> 6-O-phosphonato-beta-D-fructofuranose + Glyceraldehyde3-phosphate | cytosol | 2.2.1.1 | cpj:tktB_1 | -
Transaldolase | Glyceraldehyde3-phosphate + Sedoheptulose7-phosphate <=> D-fructose-6-phosphate + D-Erythrose4-phosphate | cytosol | 2.2.1.2 | cpn:CPn0083 | -
5-phosphoribose isomerase | ribose-5-phosphate <=> D-Ribulose5-phosphate | cytosol | 5.3.1.6 | cpn:CPn0141 or pcay:FRD00_24375 | -
Erythrose-4-Phosphate Epimerase | D-Ribulose5-phosphate <=> D-Xylulose5-phosphate | cytosol | 5.1.3.1 | cpj:rpe | -
Phosphogluconate Dehydrogenase (Decarboxylating) | NADP + 6-Phospho-D-gluconate <=> NADPH + CO2 + D-Ribulose5-phosphate | cytosol | 1.1.1.351, 1.1.1.44 | cpn:CPn0360 | -
D-Glucono-1,5-lactone lactonohydrolase | Gluconolactone + H2O <=> GLCN + H+ | cytosol | 3.1.1.17 | psl:Psta_4204 | -
6-phosphoglucose dehydrogenase | NADP + beta-D-Glucose 6-phosphate <=> NADPH + H+ + 6-phospho-D-glucono-1-5-lactone | cytosol | 1.1.1.49 | cpn:CPn0238 | -
6-Phosphogluconolactonase | 6-phospho-D-glucono-1-5-lactone + H2O <=> 6-Phospho-D-gluconate + H+ | cytosol | 3.1.1.31 | cpn:CPn0239 or cpj:devB | -

Subsystem: Pentose phosphate pathway